KBase model GCF_000175575.2: Lipopolysaccharide biosynthesis
Organism: Acidithiobacillus caldus ATCC 51756
18 reactions and 11 genes.
The model file names no subsystems; reactions are grouped by the subsystem or pathway that their identifiers have in BiGG, VMH, KEGG or MetaCyc, so a group may be only a fragment of its pathway.

1. phosphoenolpyruvate:D-arabinose-5-phosphate C-(1-carboxyvinyl)transferase (phosphate-hydrolysing, 2-carboxy-2-oxoethyl-forming) (rxn02331_c0), EC 2.5.1.55, 4.1.2.16
   H2O + Phosphoenolpyruvate + D-Arabinose5-phosphate => Phosphate + 3-Deoxy-D-manno-octulosonate8-phosphate  (cytosol)
   Genes: ACAty_RS08165

2. 3-Deoxy-D-manno-octulosonate-8-phosphate 8-phosphohydrolase (rxn02404_c0), EC 3.1.3.45
   H2O + 3-Deoxy-D-manno-octulosonate8-phosphate => Phosphate + KDO  (cytosol)
   Genes: ACAty_RS02005

3. CTP:3-deoxy-D-manno-octulosonate cytidylyltransferase (rxn02405_c0), EC 2.7.7.38
   CTP + KDO => PPi + H+ + CMP-KDO  (cytosol)
   Genes: ACAty_RS01800

4. CMP-3-deoxy-D-manno-oct-2-ulosonate:lipid IVA 3-deoxy-D-manno-oct-2-ulosonate transferase (rxn03182_c0), EC 2.4.99.12
   CMP-KDO + Lipid IV(A) => CMP + H+ + KDO-lipid IV(A)  (cytosol)

5. CMP-3-deoxy-D-manno-oct-2-ulosonate:(KDO)-lipid IVA 3-deoxy-D-manno-oct-2-ulosonate transferase (rxn03439_c0), EC 2.4.99.13
   CMP-KDO + KDO-lipid IV(A) => CMP + H+ + kdo2-lipid iva  (cytosol)

6. Endotoxin Synthesis (lauroyl transferase) (rxn06865_c0), EC 2.3.1.-, 2.3.1.241
   kdo2-lipid iva + Dodecanoyl-ACP => Lauroyl-KDO2-lipid IV(A) + ACP  (cytosol)
   Genes: ACAty_RS13365

7. Endotoxin Synthesis (myristoyl transferase) (rxn06848_c0), EC 2.3.1.-
   Lauroyl-KDO2-lipid IV(A) + Myristoyl-ACP => kdo2-lipid a + ACP  (cytosol)

8. (R)-3-Hydroxytetradecanoly-[acyl-carrier-protein]:UDP-N-acetyl-glucosamine 3-O-(3-hydroxytetradecanoyl)transferase (rxn06729_c0), EC 2.3.1.129
   UDP-N-acetylglucosamine + H+ + HMA => UDP-3-O-(beta-hydroxymyristoyl)-N-acetylglucosamine + ACP  (cytosol)
   Genes: ACAty_RS04165

9. UDP-3-O-[(3R)-3-hydroxymyristoyl]-N-acetylglucosamine amidohydrolase (rxn03146_c0), EC 3.5.1.108
   H2O + UDP-3-O-(beta-hydroxymyristoyl)-N-acetylglucosamine <=> Acetate + UDP-3-O-(beta-hydroxymyristoyl)-D-glucosamine  (cytosol)
   Genes: ACAty_RS12445

10. (3R)-3-hydroxymyristoyl-[acyl-carrier protein]:UDP-3-O-[(3R)-3-hydroxymyristoyl]-alpha-D-glucosamine N-acetyltransferase (rxn06723_c0), EC 2.3.1.191
   UDP-3-O-(beta-hydroxymyristoyl)-D-glucosamine + HMA => UDP-2,3-bis(3-hydroxytetradecanoyl)glucosamine + ACP  (cytosol)
   Genes: ACAty_RS04155

11. UDP-2,3-bis(3-hydroxytetradecanoyl)glucosamine:2,3-bis-(3-hydroxytetradecanoyl)-alpha-D-glucosaminyl-1-phosphate 2,3-bis(3-hydroxytetradecanoyl)-glucosaminyltransferase (rxn03159_c0), EC 2.4.1.182
   UDP-2,3-bis(3-hydroxytetradecanoyl)glucosamine + Lipid X <=> UDP + Lipid A disaccharide  (cytosol)
   Genes: ACAty_RS04180

12. ATP:2,3,2',3'-tetrakis(3-hydroxytetradecanoyl)-D-glucosaminyl-beta-D-1,6-glucosaminyl-alpha-phosphate 4-O'-phosphotransferase (rxn03181_c0), EC 2.7.1.130
   ATP + Lipid A disaccharide <=> ADP + H+ + Lipid IV(A)  (cytosol)
   Genes: ACAty_RS01790

13. UDP-2,3-bis[(3R)-3-hydroxymyristoyl]-alpha-D-glucosamine 2,3-bis[(3R)-3-hydroxymyristoyl]-beta-D-glucosaminyl 1-phosphate phosphohydrolase (rxn03130_c0), EC 3.6.1.54
   H2O + UDP-2,3-bis(3-hydroxytetradecanoyl)glucosamine => 2 H+ + UMP + Lipid X  (cytosol)
   Genes: ACAty_RS11445

14. D-glycero-beta-D-manno-heptose-7-phosphate aldose-ketose-isomerase (rxn03917_c0), EC 5.3.1.28
   Sedoheptulose7-phosphate => D-Glycero-D-manno-heptose7-phosphate  (cytosol)

15. ATP:D-glycero-beta-D-manno-heptose 7-phosphate 1-phosphotransferase (rxn03918_c0), EC 2.7.1.167
   ATP + D-Glycero-D-manno-heptose7-phosphate => ADP + H+ + D-Glycero-D-manno-heptose1-7-bisphosphate  (cytosol)

16. D-glycero-beta-D-manno-heptose 1,7-bisphosphate 7-phosphohydrolase (rxn03919_c0), EC 3.1.3.82
   H2O + D-Glycero-D-manno-heptose1-7-bisphosphate => Phosphate + D-Glycero-D-manno-heptose1-phosphate  (cytosol)

17. ATP:D-glycero-beta-D-manno-heptose 1-phosphate adenylyltransferase (rxn03916_c0), EC 2.7.7.70
   ATP + D-Glycero-D-manno-heptose1-phosphate => PPi + ADP-D-glycero-D-manno-heptose  (cytosol)

18. ADP-D-glycero-D-manno-heptose 6-epimerase (rxn03511_c0), EC 5.1.3.20
   ADP-D-glycero-D-manno-heptose <=> ADP-L-glycero-D-manno-heptose  (cytosol)
   Genes: ACAty_RS06895

Genes: ACAty_RS01790, ACAty_RS08165, ACAty_RS02005, ACAty_RS04180, ACAty_RS04155, ACAty_RS12445, ACAty_RS01800, ACAty_RS13365, ACAty_RS04165, ACAty_RS11445, ACAty_RS06895